One subsystem of S4_minglc_871_04-11-2021 (andreas-wagner-uzh/community-assembly-2022), a genome-scale metabolic model of an organism or community that the file does not name: 3 reactions.
The model file names no subsystems; reactions are grouped by the subsystem or pathway that their identifiers have in BiGG, VMH, KEGG or MetaCyc, so a group may be only a fragment of its pathway.

- NADPH + O2 + H+ + Naringenin → H2O + NADP + Eriodictyol in the cytosol. flavonoid,NADPH:oxygen oxidoreductase (3'-hydroxylating), no gene assigned.
- 3 Malonyl-CoA + Feruloyl-CoA → 4 CoA + 3 CO2 + Homoeriodictyol chalcone in the cytosol. malonyl-CoA:feruloyl-CoA malonyltransferase (cyclizing), no gene assigned.
- NADPH + H+ + Garbanzol → NADP + 5-Deoxyleucopelargonidin in the cytosol. 5-deoxyleucopelargonidin:NADP+ 4-oxidoreductase, no gene assigned.

Subsystem: Flavonoid biosynthesis